AGORA2 Haemophilus influenzae 10810: Glutathione metabolism
Organism: Haemophilus influenzae 10810
4 reactions and 7 genes.
Reactions are grouped by the subsystem they have in other AGORA2 strains.

- L-cysteinylglycine + H2O -> L-cysteine + Glycine in the cytoplasm. Alanyl Aminopeptidase (Cys-Gly) (EC 3.4.11.1, 3.4.11.2, 3.4.11.23, 3.4.13.-, 3.4.13.18), encoded by HIB_RS09745 or HIB_RS09670 or HIB_RS09210 or HIB_RS04290 or HIB_RS05335.
- ATP + L-cysteine + L-glutamate -> ADP + gamma-L-Glutamyl-L-cysteine + H+ + phosphate in the cytoplasm. Gamma-Glutamylcysteine Synthetase (EC 6.3.2.2), encoded by HIB_RS00250.
- ATP + gamma-L-Glutamyl-L-cysteine + Glycine -> ADP + Reduced glutathione + H+ + phosphate in the cytoplasm. Glutathione Synthetase (EC 6.3.2.3), encoded by HIB_RS00250.
- 2 Reduced glutathione + NADP+ <-> Oxidized glutathione + H+ + NADPH in the cytoplasm. glutathione disulfide reductase (EC 1.8.1.7), encoded by HIB_RS01165.

Genes: HIB_RS09745, HIB_RS09670, HIB_RS09210, HIB_RS04290, HIB_RS05335, HIB_RS00250, HIB_RS01165